AGORA2 Escherichia coli KTE226: Others
Organism: Escherichia coli KTE226
6 reactions and 8 genes.

reaction | equation | compartment | EC | gene rule | PMID
CRNCDH: Carnityl-CoA dehydratse | L-Carnitinyl-CoA <=> crotonobetainyl-CoA + H2O | cytosol | 4.2.1.149 | WP_000004399.1 or A17Q_RS22860 | -
DHBS: 2,3-dihydroxybenzoate adenylate synthase | 2,3-Dihydroxybenzoate + ATP + H+ => (2,3-Dihydroxybenzoyl)adenylate + Diphosphate | cytosol | 2.7.7.58 | A17Q_RS17465 | -
PARGIH: Protein arginine iminohydrolase | L-Arginyl-Protein + H2O + H+ <=> Ammonium + Protein L-citrulline | cytosol | - | A17Q_RS17745 | -
PRODTHLOX: NADPH protein-disulfide oxidoreductase | NADP+ + Protein dithiol <=> H+ + NADPH + Protein disulfide | cytosol | - | A17Q_RS20130 | -
TPRDPCOAS: triphosphoribosyl-dephospho-CoA synthase | ATP + Dephospho-CoA + H+ <=> Adenine + 2-(5-triphosphoribosyl)-3-dephospho-CoA | cytosol | - | WP_001295473.1 or A17Q_RS07455 | -
TRDOXOX: Peptide-methionine thioredoxin-disulfide S-oxidoreductase | H2O + Peptide-L-methionine + Oxidized thioredoxin <=> Peptide-L-methionine (R)-S-oxide + Reduced thioredoxin | cytosol | - | A17Q_RS11330 | -

Genes: WP_000004399.1, A17Q_RS22860, A17Q_RS17465, A17Q_RS17745, A17Q_RS20130, WP_001295473.1, A17Q_RS07455, A17Q_RS11330